A KEGG organism pathway
Organism: Burkholderia thailandensis 2002721643 (Prokaryotes > Bacteria > Betaproteobacteria > Burkholderia)
The steps and any description are KEGG's general ones. This genome's genes are matched to them by orthology.

Reactions
- UDP-N-acetyl-alpha-D-glucosamine => UDP-N-acetyl-3-(1-carboxyvinyl)-D-glucosamine. Phosphoenolpyruvate + UDP-N-acetyl-alpha-D-glucosamine <=> UDP-N-acetyl-3-(1-carboxyvinyl)-D-glucosamine + Orthophosphate (R00660, EC 2.5.1.7). Catalysed by UDP-N-acetylglucosamine 1-carboxyvinyltransferase: BG87_4151, murA (BG87_891).
- UDP-N-acetyl-3-(1-carboxyvinyl)-D-glucosamine => UDP-N-acetylmuramate. UDP-N-acetylmuramate + NAD+ <=> UDP-N-acetyl-3-(1-carboxyvinyl)-D-glucosamine + NADH + H+ (R03191, EC 1.3.1.98). Catalysed by UDP-N-acetylmuramate dehydrogenase: murB (BG87_3165).
- UDP-N-acetylmuramate => UDP-N-acetylmuramoyl-L-alanine. ATP + UDP-N-acetylmuramate + L-Alanine <=> ADP + Orthophosphate + UDP-N-acetylmuramoyl-L-alanine (R03193, EC 6.3.2.8). Catalysed by UDP-N-acetylmuramate--alanine ligase: murC (BG87_1013).
- UDP-N-acetylmuramoyl-L-alanine => UDP-N-acetylmuramoyl-L-alanyl-D-glutamate. ATP + UDP-N-acetylmuramoyl-L-alanine + D-Glutamate <=> ADP + Orthophosphate + UDP-N-acetylmuramoyl-L-alanyl-D-glutamate (R02783, EC 6.3.2.9). Catalysed by UDP-N-acetylmuramoylalanine--D-glutamate ligase: murD (BG87_1010).
- UDP-N-acetylmuramoyl-L-alanyl-gamma-D-glutamyl-L-lysine + D-Alanyl-D-alanine => UDPMurNAc(oyl-L-Ala-D-gamma-Glu-L-Lys-D-Ala-D-Ala). ATP + UDP-N-acetylmuramoyl-L-alanyl-gamma-D-glutamyl-L-lysine + D-Alanyl-D-alanine <=> ADP + Orthophosphate + UDPMurNAc(oyl-L-Ala-D-gamma-Glu-L-Lys-D-Ala-D-Ala) (R04573, EC 6.3.2.10). Catalysed by UDP-N-acetylmuramoyl-tripeptide--D-alanyl-D-alanine ligase: murF (BG87_1008).
- UDPMurNAc(oyl-L-Ala-D-gamma-Glu-L-Lys-D-Ala-D-Ala) + di-trans,poly-cis-Undecaprenyl phosphate => MurAc(oyl-L-Ala-D-gamma-Glu-L-Lys-D-Ala-D-Ala)-diphospho-undecaprenol. UDPMurNAc(oyl-L-Ala-D-gamma-Glu-L-Lys-D-Ala-D-Ala) + di-trans,poly-cis-Undecaprenyl phosphate <=> UMP + MurAc(oyl-L-Ala-D-gamma-Glu-L-Lys-D-Ala-D-Ala)-diphospho-undecaprenol (R05629, EC 2.7.8.13). Catalysed by phospho-N-acetylmuramoyl-pentapeptide-transferase: mraY (BG87_1009).
- MurAc(oyl-L-Ala-D-gamma-Glu-L-Lys-D-Ala-D-Ala)-diphospho-undecaprenol => Undecaprenyl-diphospho-N-acetylmuramoyl-(N-acetylglucosamine)-L-alanyl-gamma-D-glutamyl-L-lysyl-D-alanyl-D-alanine. MurAc(oyl-L-Ala-D-gamma-Glu-L-Lys-D-Ala-D-Ala)-diphospho-undecaprenol + UDP-N-acetyl-alpha-D-glucosamine <=> Undecaprenyl-diphospho-N-acetylmuramoyl-(N-acetylglucosamine)-L-alanyl-gamma-D-glutamyl-L-lysyl-D-alanyl-D-alanine + UDP (R05662, EC 2.4.1.227). Catalysed by UDP-N-acetylglucosamine--N-acetylmuramyl-(pentapeptide) pyrophosphoryl-undecaprenol N-acetylglucosamine transferase: murG (BG87_1012).
- UDP-N-acetylmuramoyl-L-alanyl-D-glutamate => UDP-N-acetylmuramoyl-L-alanyl-gamma-D-glutamyl-meso-2,6-diaminopimelate. ATP + UDP-N-acetylmuramoyl-L-alanyl-D-glutamate + meso-2,6-Diaminoheptanedioate <=> ADP + Orthophosphate + UDP-N-acetylmuramoyl-L-alanyl-gamma-D-glutamyl-meso-2,6-diaminopimelate (R02788, EC 6.3.2.13). Catalysed by UDP-N-acetylmuramoyl-L-alanyl-D-glutamate--2,6-diaminopimelate ligase: murE (BG87_1007).
- UDP-N-acetylmuramoyl-L-alanyl-gamma-D-glutamyl-meso-2,6-diaminopimelate + D-Alanyl-D-alanine => UDP-N-acetylmuramoyl-L-alanyl-D-glutamyl-6-carboxy-L-lysyl-D-alanyl-D-alanine. ATP + UDP-N-acetylmuramoyl-L-alanyl-gamma-D-glutamyl-meso-2,6-diaminopimelate + D-Alanyl-D-alanine <=> ADP + Orthophosphate + UDP-N-acetylmuramoyl-L-alanyl-D-glutamyl-6-carboxy-L-lysyl-D-alanyl-D-alanine (R04617, EC 6.3.2.10). Catalysed by UDP-N-acetylmuramoyl-tripeptide--D-alanyl-D-alanine ligase: murF.
- UDP-N-acetylmuramoyl-L-alanyl-D-glutamyl-6-carboxy-L-lysyl-D-alanyl-D-alanine + di-trans,poly-cis-Undecaprenyl phosphate => Undecaprenyl-diphospho-N-acetylmuramoyl-L-alanyl-D-glutamyl-meso-2,6-diaminopimeloyl-D-alanyl-D-alanine. UDP-N-acetylmuramoyl-L-alanyl-D-glutamyl-6-carboxy-L-lysyl-D-alanyl-D-alanine + di-trans,poly-cis-Undecaprenyl phosphate <=> UMP + Undecaprenyl-diphospho-N-acetylmuramoyl-L-alanyl-D-glutamyl-meso-2,6-diaminopimeloyl-D-alanyl-D-alanine (R05630, EC 2.7.8.13). Catalysed by phospho-N-acetylmuramoyl-pentapeptide-transferase: mraY.
- Undecaprenyl-diphospho-N-acetylmuramoyl-L-alanyl-D-glutamyl-meso-2,6-diaminopimeloyl-D-alanyl-D-alanine => Undecaprenyl-diphospho-N-acetylmuramoyl-(N-acetylglucosamine)-L-alanyl-D-glutamyl-meso-2,6-diaminopimeloyl-D-alanyl-D-alanine. Undecaprenyl-diphospho-N-acetylmuramoyl-L-alanyl-D-glutamyl-meso-2,6-diaminopimeloyl-D-alanyl-D-alanine + UDP-N-acetyl-alpha-D-glucosamine <=> Undecaprenyl-diphospho-N-acetylmuramoyl-(N-acetylglucosamine)-L-alanyl-D-glutamyl-meso-2,6-diaminopimeloyl-D-alanyl-D-alanine + UDP (R05032, EC 2.4.1.227). Catalysed by UDP-N-acetylglucosamine--N-acetylmuramyl-(pentapeptide) pyrophosphoryl-undecaprenol N-acetylglucosamine transferase: murG.
- UDP-N-acetyl-3-(1-carboxyvinyl)-D-glucosamine => UDP-N-acetylmuramate. UDP-N-acetylmuramate + NADP+ <=> UDP-N-acetyl-3-(1-carboxyvinyl)-D-glucosamine + NADPH + H+ (R03192, EC 1.3.1.98). Catalysed by UDP-N-acetylmuramate dehydrogenase: murB.
- D-Alanine <=> D-Alanyl-D-alanine. ATP + 2 D-Alanine <=> ADP + Orthophosphate + D-Alanyl-D-alanine (R01150, EC 6.3.2.4). Catalysed by D-alanine-D-alanine ligase: BG87_1014.
- trans,trans-Farnesyl diphosphate => di-trans,poly-cis-Undecaprenyl diphosphate. trans,trans-Farnesyl diphosphate + 8 Isopentenyl diphosphate <=> di-trans,poly-cis-Undecaprenyl diphosphate + 8 Diphosphate (R06447, EC 2.5.1.31). Catalysed by undecaprenyl diphosphate synthase: uppS (BG87_1940).
- di-trans,poly-cis-Undecaprenyl diphosphate => di-trans,poly-cis-Undecaprenyl phosphate. di-trans,poly-cis-Undecaprenyl diphosphate + H2O <=> di-trans,poly-cis-Undecaprenyl phosphate + Orthophosphate (R05627, EC 3.6.1.27). Catalysed by undecaprenyl-diphosphatase: uppP (BG87_1408), BG87_2646; undecaprenyl-diphosphatase: BG87_5139.

Other genes on the map
- BG87_1006: penicillin binding transpeptidase domain protein [K03587; EC 3.4.16.4]
- BG87_3937: penicillin binding transpeptidase domain protein [K03587; EC 3.4.16.4]
- ftsW (BG87_1011): cell division protein FtsW [K03588; EC 2.4.99.28]
- mtgA (BG87_1064): monofunctional biosynthetic peptidoglycan transglycosylase [K03814; EC 2.4.99.28]
- BG87_1991: penicillin-binding, 1A family protein [K05366; EC 2.4.99.28, 3.4.16.4]
- BG87_4886: penicillin-binding, 1A family protein [K05366; EC 2.4.99.28, 3.4.16.4]
- BG87_5068: penicillin binding transpeptidase domain protein [K05366; EC 2.4.99.28, 3.4.16.4]
- BG87_858: penicillin-binding, 1A family protein [K05366; EC 2.4.99.28, 3.4.16.4]
- pbpC (BG87_4327): penicillin-binding protein 1C [K05367; EC 2.4.99.28]
- mrdA (BG87_395): penicillin-binding protein 2 [K05515; EC 3.4.16.4]
- mrdB (BG87_396): peptidoglycan glycosyltransferase [K05837; EC 2.4.99.28]
- BG87_162: D-alanyl-D-alanine carboxypeptidase family protein [K07258; EC 3.4.16.4]
- dacB (BG87_3224): D-alanyl-D-alanine carboxypeptidase/D-alanyl-D-alanine-endopeptidase [K07259; EC 3.4.16.4, 3.4.21.-]

This pathway is Peptidoglycan biosynthesis - Burkholderia thailandensis 2002721643.
KEGG pathway bthl00550
Class: Metabolism > Glycan biosynthesis and metabolism
